AGORA2 Bacillus cereus F837: Cholesterol metabolism
Organism: Bacillus cereus F837
5 reactions and 8 genes.

1. Dimethylallyltranstransferase, EC 2.5.1.1
   Dimethylallyl diphosphate + Isopentenyl diphosphate → Geranyl diphosphate + Diphosphate  (cytosol)
   Genes: unknown genes and BCF_RS20405

2. Geranyltranstransferase, EC 2.5.1.10
   Geranyl diphosphate + Isopentenyl diphosphate → Farnesyl diphosphate + Diphosphate  (cytosol)
   Genes: unknown genes and BCF_RS20405 and unknown gene) or BCF_RS20405

3. Farnesyltranstransferase, EC 2.5.1.29
   Farnesyl diphosphate + Isopentenyl diphosphate → 2-trans,6-trans,10-trans-geranylgeranyl diphosphate(3-) + Diphosphate  (cytosol)
   Genes: (BCF_RS07550 or WP_000776082.1) or BCF_RS07540

4. Farnesyltranstransferase (Trans, Trans, Cis-Geranylgeranyl Diphosphate-Generating), EC 2.5.1.-
   Farnesyl diphosphate + Isopentenyl diphosphate → Diphosphate + trans,trans,cis-Geranylgeranyl diphosphate  (cytosol)
   Genes: BCF_RS18580

5. Squalene epoxidase (nad[c])
   proton + Nicotinamide adenine dinucleotide - reduced + O2 + squalene → (S)-2,3-epoxysqualene + Water + Nicotinamide adenine dinucleotide  (cytosol)
   Genes: WP_000094063.1 or WP_000746507.1 or WP_000082669.1